Phenylalanine, tyrosine and tryptophan biosynthesis in an organism or community that the file does not name
Subsystem of SRR9221912.asm1 (Gibbons-Lab/2021_microbiome_course_data), a genome-scale metabolic model of an organism or community that the file does not name. It holds 5 reactions and 6 genes.
The model file names no subsystems; reactions are grouped by the subsystem or pathway that their identifiers have in BiGG, VMH, KEGG or MetaCyc, so a group may be only a fragment of its pathway.

1. Anthranilate synthase 2, EC 4.1.3.27
   Chorismate + Ammonium → Anthranilate + H2O + H+ + Pyruvate  (cytosol)
   Genes: k141_12_24 or k141_12_25 or (k141_12_24 and k141_12_25)
   KEGG R00985; MetaNetX MNXR95844

2. ARNO
   L-Arogenate + NAD+ → CO2 + H+ + NADH + L-Tyrosine  (cytosol)
   Genes: k141_25_69

3. L-Arogenate hydro-lyase, EC 4.2.1.51, 4.2.1.91
   L-Arogenate → CO2 + H2O + L-Phenylalanine  (cytosol)
   Genes: k141_25_73
   Rhea 12536, 12537; KEGG R00691; MetaNetX MNXR95958

4. C4HP
   3-(4-Hydroxyphenyl)pyruvate + H+ ⇌ 4-Hydroxyphenylacetaldehyde + CO2  (cytosol)

5. HPH4CL
   4-Hydroxyphenylacetate + H+ → CO2 + 4-methylphenol  (cytosol)
   Genes: k141_25_26 and k141_25_27

Genes: k141_12_24, k141_12_25, k141_25_69, k141_25_73, k141_25_26, k141_25_27